One subsystem of KBase model GCF_000764535.1, a genome-scale metabolic model of Sphingomonas taxi: 10 reactions.
The model file names no subsystems; reactions are grouped by the subsystem or pathway that their identifiers have in BiGG, VMH, KEGG or MetaCyc, so a group may be only a fragment of its pathway.

reaction | equation | compartment | EC | gene rule | PMID
LPS heptose kinase I (LPS core synthesis) | ATP + heptosyl-heptosyl-kdo2-lipidA → ADP + 4 H+ + phospho-heptosyl-heptosyl-kdo2-lipidA | cytosol | - | - | -
heptosyltransferase III (LPS core synthesis) | ADP-L-glycero-D-manno-heptose + phospho-heptosyl-heptosyl-kdo2-lipidA → ADP + heptosyl-phospho-heptosyl-heptosyl-kdo2-lipidA | cytosol | - | - | -
LPS heptose kinase II (LPS core synthesis) | ATP + heptosyl-phospho-heptosyl-heptosyl-kdo2-lipidA → ADP + H+ + phospho-heptosyl-phospho-heptosyl-heptosyl-kdo2-lipidA | cytosol | - | - | -
3-deoxy-D-manno-octulosonic acid transferase III (LPS core biosynthesis) | CMP-KDO + phospho-heptosyl-phospho-heptosyl-heptosyl-kdo2-lipidA → CMP + H+ + kdo-phospho-heptosyl-phospho-heptosyl-heptosyl-kdo2-lipidA | cytosol | - | - | -
rhamnosyltransferase I (LPS core biosynthesis) | 4 H+ + dTDP-rhamnose + kdo-phospho-heptosyl-phospho-heptosyl-heptosyl-kdo2-lipidA → dTDP + inner core oligosaccharide lipid A | cytosol | - | - | -
glucosyltransferase I (LPS core synthesis) | UDP-glucose + inner core oligosaccharide lipid A → UDP + 4 H+ + glucosyl-inner core oligosaccharide lipid A | cytosol | - | - | -
galactosyltransferase I (LPS core synthesis) | UDP-glucose + glucosyl-inner core oligosaccharide lipid A → UDP + galactosyl-glucosyl-inner core oligosaccharide lipid A | cytosol | - | - | -
glucosyltransferase II (LPS core synthesis) | UDP-glucose + galactosyl-glucosyl-inner core oligosaccharide lipid A → UDP + glucosyl-galactosyl-glucosyl-inner core oligosaccharide lipid A | cytosol | - | - | -
glucosyltransferase III (LPS core synthesis) | UDP-glucose + glucosyl-galactosyl-glucosyl-inner core oligosaccharide lipid A → UDP + glucosyl-glucosyl-galactosyl-glucosyl-inner core oligosaccharide lipid A | cytosol | - | - | -
heptosyltransferase IV (LPS core synthesis) | ADP-L-glycero-D-manno-heptose + glucosyl-glucosyl-galactosyl-glucosyl-inner core oligosaccharide lipid A → ADP + core oligosaccharide lipid A | cytosol | - | - | -

Subsystem: Lipopolysaccharide Biosynthesis / Recycling